Cysteine and methionine metabolism in Moraxella catarrhalis
Subsystem of 480.269 (emmamglass/ProbioticsAndWomensHealth), a genome-scale metabolic model of Moraxella catarrhalis. It holds 17 reactions and 21 genes.
The model file names no subsystems; reactions are grouped by the subsystem or pathway that their identifiers have in BiGG, VMH, KEGG or MetaCyc, so a group may be only a fragment of its pathway.
Gene identifiers with a prefix, such as mcs:DR90_485, appear to be sequence matches in KEGG and can belong to other species.

1. (R)-2-hydroxyacid:NAD+ oxidoreductase (rxn04934_c), EC 1.1.1.272, 1.1.1.337
   (2R)-3-Sulfolactate + NAD ⇌ 3-Sulfopyruvate + NADH + H+  (cytosol)
   Genes: mcs:DR90_485

2. Homoserine O-Succinyltransferase (rxn33981_c), EC 2.3.1.46
   Succinyl-CoA + L-Homoserine → O-Succinyl-L-homoserine + CoA  (cytosol)
   Genes: teq:TEQUI_0452 or mct:MCR_0496

3. Acetyl-CoA:L-homoserine O-acetyltransferase (rxn01303_c), EC 2.3.1.31
   Acetyl-CoA + L-Homoserine → O-Acetyl-L-homoserine + CoA  (cytosol)
   Genes: teq:TEQUI_0452 or mct:MCR_0496

4. L-Serine hydro-lyase (deaminating) (rxn00426_c), EC 4.3.1.17
   L-Serine ⇌ Dehydroalanine + H2O  (cytosol)
   Genes: mcs:DR90_856

5. 2-keto-4-methylthiobutyrate transamination (rxn32249_c), EC 2.6.1.5, 2.6.1.57
   4-methylthio 2-oxobutyrate + L-Glutamate ⇌ 2-Oxoglutarate + L-Methionine  (cytosol)
   Genes: mct:MCR_1818

6. Methionine Adenosyltransferase (rxn28979_c), EC 2.5.1.6
   L-Methionine + H2O + ATP → Phosphate + PPi + S-Adenosyl-L-methionine + H+  (cytosol)
   Genes: mct:MCR_0654

7. DNA (cytosine-5-)-methyltransferase (rxn35283_c), EC 2.1.1.37
   DNA cytosine + S-Adenosyl-L-methionine ⇌ DNA 5-methylcytosine + S-Adenosyl-homocysteine + H+  (cytosol)
   Genes: ank:AnaeK_3948 or pdag:4362423_00416 or nei:BG910_09580 or mcs:DR90_1427 or moi:MOVS_03385 or gle:CJD39_08640 or mct:MCR_1876

8. ADENOSYLHOMOCYSTEINASE-RXN (rxn33400_c), EC 3.3.1.1
   H2O + S-Adenosyl-homocysteine ⇌ Homocysteine + Adenosine  (cytosol)
   Genes: mcat:MC25239_00666

9. 5-Methyltetrahydropteroyltriglutamate---Homocysteine S-Methyltransferase (rxn35284_c), EC 2.1.1.14
   Homocysteine + 5-Methyltetrahydropteroyltri-L-glutamate → Tetrahydropteroyltri-L-glutamate + L-Methionine  (cytosol)
   Genes: mct:MCR_1467

10. Serine Acetyltransferase (rxn27109_c), EC 2.3.1.30
   Acetyl-CoA + L-Serine ⇌ CoA + O-Acetyl-L-serine  (cytosol)
   Genes: mct:MCR_1180

11. O3-Acetyl-L-serine acetate-lyase (adding hydrogen sulfide) (rxn02246_c), EC 2.5.1.47, 2.5.1.48
   H2S2O3 + O-Acetyl-L-serine ⇌ Acetate + S-sulfocysteine + H+  (cytosol)
   Genes: mct:MCR_0154

12. Cysteine Synthase (rxn32343_c), EC 2.5.1.47, 2.5.1.65
   H2S + O-Acetyl-L-serine → Acetate + L-Cysteine  (cytosol)
   Genes: mcs:DR90_135 or pfla:Pflav_073950

13. L-Cysteine Hydrogen-Sulfide-Lyase (Deaminating; Pyruvate-Forming) (rxn33352_c), EC 4.1.99.1, 4.4.1.1, 4.4.1.28
   H2O + L-Cysteine → NH3 + Pyruvate + H+ + H2S  (cytosol)
   Genes: mct:MCR_0048

14. L-Cystine L-Cysteine-Lyase (Deaminating) (rxn01735_c), EC 4.4.1.1, 4.4.1.8
   L-Cystine + H2O ⇌ Thiocysteine + NH3 + Pyruvate  (cytosol)
   Genes: mct:MCR_0048

15. Beta-cystathionase (rxn30634_c), EC 4.4.1.8
   (2R)-2-azaniumyl-4-{[(2R)-2-azaniumyl-2-carboxylatoethyl]sulfanyl}butanoate + H2O → NH3 + Pyruvate + Homocysteine  (cytosol)
   Genes: mct:MCR_0048

16. Putrescine Aminopropyltransferase (rxn28988_c), EC 2.5.1.16
   Putrescine + S-Adenosylmethioninamine ⇌ 5-Methylthioadenosine + Spermidine + H+  (cytosol)
   Genes: ppun:PP4_30960

17. S-Adenosylmethioninamine:Spermidine 3-Aminopropyltransferase (rxn34576_c), EC 2.5.1.16, 2.5.1.22
   Spermine + H+ + 5-Methylthioadenosine ⇌ Spermidine + S-Adenosylmethioninamine  (cytosol)
   Genes: ppun:PP4_30960

Genes: mct:MCR_0154, ank:AnaeK_3948, pdag:4362423_00416, nei:BG910_09580, mcs:DR90_1427, moi:MOVS_03385, gle:CJD39_08640, mct:MCR_1876, mct:MCR_0654, mcs:DR90_485, mct:MCR_1467, mcs:DR90_135, pfla:Pflav_073950, teq:TEQUI_0452, mct:MCR_0496, ppun:PP4_30960, mcs:DR90_856, mct:MCR_1818, mct:MCR_1180, mct:MCR_0048, mcat:MC25239_00666